Path2Models BMID000000142027: Cyanoamino acid metabolism
Organism: Marinitoga piezophila (strain DSM 14283 / JCM 11233 / KA3)
5 reactions and 12 genes.
The model assigns no subsystems; reactions are grouped by the KEGG pathway of their KEGG reaction, so a group may be only a fragment of its pathway. Arrows are two-way because the pipeline did not curate directions.

- (6R)-5,10-methylenetetrahydrofolate + H2O + glycine <-> L-serine + (6S)-5,6,7,8-tetrahydrofolate in the intracellular. 5,10-Methylenetetrahydrofolate:glycine hydroxymethyltransferase (EC 2.1.2.1), encoded by Marpi_0149 or Marpi_0143 or MetaCyc_GI5V_29_MONOMER or MetaCyc_GI5V_149_MONOMER.
- H2O + linamarin <-> beta-D-glucose + 2-hydroxy-2-methylpropanenitrile in the intracellular. RXN-5341.c (EC 3.2.1.21), encoded by MetaCyc_GI5V_450_MONOMER or MetaCyc_GI5V_1030_MONOMER or MetaCyc_GI5V_1043_MONOMER.
- beta-D-glucose + (2R)-2-hydroxy-2-methylbutanenitrile <-> lotaustralin + H2O in the intracellular. RXN-9674.c (EC 3.2.1.21), encoded by MetaCyc_GI5V_450_MONOMER or MetaCyc_GI5V_1030_MONOMER or MetaCyc_GI5V_1043_MONOMER.
- NH4(+) + L-aspartate(1-) <-> L-asparagine zwitterion + H2O in the intracellular. L-Asparagine amidohydrolase (EC 3.5.1.1, 3.5.1.38, 3.5.5.4), encoded by Marpi_0761 or Marpi_1251 or Marpi_1259 or MetaCyc_GI5V_761_MONOMER.
- H(+) + diphosphate(3-) + AMP + L-asparagine zwitterion <-> NH4(+) + ATP + L-aspartate(1-) in the intracellular. L-aspartate:ammonia ligase (AMP-forming) (EC 6.3.1.1, 6.3.5.4), encoded by Marpi_0761 or Marpi_1251 or Marpi_1259 or MetaCyc_GI5V_1259_MONOMER.

Genes: Marpi_0761, Marpi_1251, Marpi_1259, MetaCyc_GI5V_761_MONOMER, Marpi_0149, Marpi_0143, MetaCyc_GI5V_29_MONOMER, MetaCyc_GI5V_149_MONOMER, MetaCyc_GI5V_1259_MONOMER, MetaCyc_GI5V_450_MONOMER, MetaCyc_GI5V_1030_MONOMER, MetaCyc_GI5V_1043_MONOMER